L_lactis_NZ9000 (DriesClose/Validation-PaRMMoSaHN): tunicamycin biosynthesis
Organism: an organism or community that the file does not name
30 reactions and 3 genes.

reaction | equation | compartment | EC | gene rule | PMID
NAD+ phosphohydrolase | H2O + NAD → 2 H+ + AMP + Nicotinamide ribonucleotide | cytosol | 3.6.1.23, 3.6.1.9, 3.6.1.19 | KDHFCO_01010 | -
Nicotinamide ribonucleotide phosphohydrolase | H2O + Nicotinamide ribonucleotide → Phosphate + N-Ribosylnicotinamide | cytosol | 3.1.3.5 | KDHFCO_05215 or KDHFCO_07385 | -
FAD nucleotidohydrolase | H2O + FAD → 2 H+ + AMP + FMN | cytosol | 3.6.1.23, 3.6.1.9, 3.6.1.19 | KDHFCO_01010 | -
Adenosine 5'-monophosphate phosphohydrolase | H2O + AMP → Phosphate + Adenosine | cytosol | 3.1.3.5 | KDHFCO_05215 or KDHFCO_07385 | -
UDP-glucose glucophosphohydrolase | H2O + UDP-glucose → 2 H+ + UMP + Glucose-1-phosphate | cytosol | 3.6.1.23, 3.6.1.9, 3.6.1.19 | KDHFCO_01010 | -
Uridine 5'-monophosphate phosphohydrolase | H2O + UMP → Phosphate + Uridine | cytosol | 3.1.3.5 | KDHFCO_05215 or KDHFCO_07385 | -
GTP diphosphohydrolase (diphosphate-forming) | H2O + GTP → PPi + 2 H+ + GMP | cytosol | 3.6.1.23, 3.6.1.9, 3.6.1.19 | KDHFCO_01010 | -
Guanosine 5'-monophosphate phosphohydrolase | H2O + GMP → Phosphate + Guanosine | cytosol | 3.1.3.5 | KDHFCO_05215 or KDHFCO_07385 | -
3'-phosphoadenylyl-sulfate sulfohydrolase | H2O + 3-phosphoadenylylsulfate → 2 H+ + Adenosine 3-5-bisphosphate + Sulfate | cytosol | 3.6.1.23, 3.6.1.9, 3.6.1.19 | KDHFCO_01010 | -
Cytidine-5'-monophosphate phosphohydrolase | H2O + CMP → Phosphate + Cytidine | cytosol | 3.1.3.5 | KDHFCO_05215 or KDHFCO_07385 | -
Uridine triphosphate pyrophosphohydrolase | H2O + UTP → PPi + 2 H+ + UMP | cytosol | 3.6.1.23, 3.6.1.9, 3.6.1.19 | KDHFCO_01010 | -
Inosine 5'-triphosphate pyrophosphohydrolase | H2O + ITP → PPi + 2 H+ + IMP | cytosol | 3.6.1.23, 3.6.1.9, 3.6.1.19 | KDHFCO_01010 | -
Inosine 5'-monophosphate phosphohydrolase | H2O + IMP → Phosphate + Inosine | cytosol | 3.1.3.5 | KDHFCO_05215 or KDHFCO_07385 | -
Thymidylate 5'-phosphohydrolase | H2O + dTMP → Phosphate + Thymidine | cytosol | 3.1.3.5 | KDHFCO_05215 or KDHFCO_07385 | -
2'-Deoxycytidine 5'-monophosphate phosphohydrolase | H2O + dCMP → Phosphate + Deoxycytidine | cytosol | 3.1.3.5 | KDHFCO_05215 or KDHFCO_07385 | -
2'-Deoxyguanosine 5'-triphosphate diphosphohydrolase | H2O + dGTP → PPi + 2 H+ + dGMP | cytosol | 3.6.1.23, 3.6.1.9, 3.6.1.19 | KDHFCO_01010 | -
2'-Deoxyguanosine 5'-monophosphate phosphohydrolase | H2O + dGMP → Phosphate + Deoxyguanosine | cytosol | 3.1.3.5 | KDHFCO_05215 or KDHFCO_07385 | -
2'-Deoxyadenosine 5'-monophosphate phosphohydrolase | H2O + dAMP → Phosphate + Deoxyadenosine | cytosol | 3.1.3.5 | KDHFCO_05215 or KDHFCO_07385 | -
dUTP nucleotidohydrolase | H2O + dUTP → PPi + 2 H+ + dUMP | cytosol | 3.6.1.23, 3.6.1.9, 3.6.1.19 | KDHFCO_01010 | -
2'-Deoxyuridine 5'-monophosphate phosphohydrolase | H2O + dUMP → Phosphate + Deoxyuridine | cytosol | 3.1.3.5 | KDHFCO_05215 or KDHFCO_07385 | -
XTP pyrophosphohydrolase | H2O + XTP → PPi + 2 H+ + XMP | cytosol | 3.6.1.23, 3.6.1.9, 3.6.1.19 | KDHFCO_01010 | -
Xanthosine 5'-phosphate phosphohydrolase | H2O + XMP → Phosphate + Xanthosine | cytosol | 3.1.3.5 | KDHFCO_05215 or KDHFCO_07385 | -
Deamino-NAD+ nucleotidohydrolase | H2O + Deamido-NAD → 2 H+ + AMP + Nicotinate ribonucleotide | cytosol | 3.6.1.23, 3.6.1.9, 3.6.1.19 | KDHFCO_01010 | -
Nicotinate D-ribonucleotide phosphohydrolase | H2O + Nicotinate ribonucleotide → Phosphate + Nicotinate D-ribonucleoside | cytosol | 3.1.3.5 | KDHFCO_05215 or KDHFCO_07385 | -
Dephospho-CoA nucleotidohydrolase | H2O + Dephospho-CoA → 2 H+ + AMP + Phosphopantetheine | cytosol | 3.6.1.23, 3.6.1.9, 3.6.1.19 | KDHFCO_01010 | -
2'-Deoxyinosine-5'-triphosphate pyrophosphohydrolase | H2O + dITP → PPi + 2 H+ + dIMP | cytosol | 3.6.1.23, 3.6.1.9, 3.6.1.19 | KDHFCO_01010 | -
5'-nucleotidase (dIMP) | H2O + dIMP → Phosphate + Deoxyinosine | cytosol | 3.1.3.5 | KDHFCO_05215 or KDHFCO_07385 | -
5'-ribonucleotide phosphohydrolase | H2O + 5'-Ribonucleotide → Phosphate + H+ + Ribonucleoside | cytosol | 3.1.3.5 | KDHFCO_05215 or KDHFCO_07385 | -
Dinucleotide nucleotidohydrolase | H2O + Dinucleotide → 2 Mononucleotide | cytosol | 3.6.1.23, 3.6.1.9, 3.6.1.19 | KDHFCO_01010 | -
inosine triphosphate pyrophosphatase | H2O + 6-Thioinosine-5'-triphosphate → PPi + H+ + 6-Thioinosine 5'-monophosphate | cytosol | 3.6.1.23, 3.6.1.9, 3.6.1.19 | KDHFCO_01010 | -

Genes: KDHFCO_01010, KDHFCO_05215, KDHFCO_07385